BO (cumbof/muODE): L-leucine degradation V (oxidative Stickland reaction)
Organism: an organism or community that the file does not name
3 reactions and 2 genes.

- 2-Oxoglutarate + L-Leucine <-> L-Glutamate + 4MOP in the cytosol. L-Leucine:2-oxoglutarate aminotransferase (EC 2.6.1.42), encoded by CP012938_1_1104 or CP012938_1_3938. KEGG R01090; MetaNetX MNXR96229.
- 2-Oxoglutarate + L-Valine <-> L-Glutamate + 3-Methyl-2-oxobutanoate in the cytosol. L-Valine:2-oxoglutarate aminotransferase (EC 2.6.1.42), encoded by CP012938_1_1104 or CP012938_1_3938. KEGG R01214; MetaNetX MNXR96230.
- 2-Oxoglutarate + L-Isoleucine <-> L-Glutamate + 3MOP in the cytosol. L-Isoleucine:2-oxoglutarate aminotransferase (EC 2.6.1.42), encoded by CP012938_1_1104 or CP012938_1_3938. KEGG R02199; MetaNetX MNXR96228.